One subsystem of AGORA2 Shigella flexneri K 272, a genome-scale metabolic model of Shigella flexneri K 272, version 2.01: 18 reactions and 7 genes.

1. Hydrolysis of L-alanyl-L-aspartate, EC 3.4.11.23
   L-alanyl-L-aspartate + Water ⇌ L-alanine + L-aspartate  (cytosol)
   Genes: SFK272_RS02480 or SFK272_RS00975 or SFK272_RS06885 or SFK272_RS02910 or SFK272_RS05685 or SFK272_RS15985 or (SFK272_RS01030 or SFK272_RS05685)

2. Hydrolysis of L-alanyl-L-glutamine, EC 3.4.11.23
   L-alanyl-L-glutamine + Water ⇌ L-alanine + L-glutamine  (cytosol)
   Genes: SFK272_RS02480 or SFK272_RS00975 or SFK272_RS06885 or SFK272_RS02910 or SFK272_RS05685 or SFK272_RS15985 or (SFK272_RS05685 or SFK272_RS01030)

3. Hydrolysis of L-alanyl-L-glutamate, EC 3.4.11.23
   L-alanyl-L-glutamate + Water ⇌ L-alanine + L-glutamate  (cytosol)
   Genes: SFK272_RS02480 or SFK272_RS00975 or SFK272_RS06885 or SFK272_RS02910 or SFK272_RS05685 or SFK272_RS15985 or (SFK272_RS01030 or SFK272_RS05685)

4. Hydrolysis of L-alanylglycine, EC 3.4.11.23
   L-alanylglycine + Water ⇌ L-alanine + Glycine  (cytosol)
   Genes: SFK272_RS02480 or SFK272_RS00975 or SFK272_RS06885 or SFK272_RS02910 or SFK272_RS05685 or SFK272_RS15985 or (SFK272_RS01030 or SFK272_RS05685)

5. Hydrolysis of L-alanyl-L-histidine, EC 3.4.11.23
   L-alanyl-L-histidine + Water ⇌ L-alanine + L-histidine  (cytosol)
   Genes: SFK272_RS02480 or SFK272_RS00975 or SFK272_RS06885 or SFK272_RS02910 or SFK272_RS05685 or SFK272_RS15985 or (SFK272_RS05685 or SFK272_RS01030)

6. Hydrolysis of L-alanyl-L-leucine, EC 3.4.11.23
   L-alanyl-L-leucine + Water ⇌ L-alanine + L-leucine  (cytosol)
   Genes: SFK272_RS02480 or SFK272_RS00975 or SFK272_RS06885 or SFK272_RS02910 or SFK272_RS05685 or SFK272_RS15985 or (SFK272_RS01030 or SFK272_RS05685)

7. Hydrolysis of L-alanyl-L-threonine, EC 3.4.11.23
   L-alanyl-L-threonine + Water ⇌ L-alanine + L-threonine  (cytosol)
   Genes: SFK272_RS02480 or SFK272_RS00975 or SFK272_RS06885 or SFK272_RS02910 or SFK272_RS05685 or SFK272_RS15985 or (SFK272_RS01030 or SFK272_RS05685)

8. Hydrolysis of L-methionyl-L-alanine, EC 3.4.11.23
   Water + L-methionyl-L-alanine ⇌ L-alanine + L-methionine  (cytosol)
   Genes: SFK272_RS02480 or SFK272_RS00975 or SFK272_RS06885 or SFK272_RS02910 or SFK272_RS05685 or SFK272_RS15985 or (SFK272_RS05685 or SFK272_RS01030)

9. Hydrolysis of Glycyl-L-methionine, EC 3.4.11.23
   Glycyl-L-methionine + Water ⇌ Glycine + L-methionine  (cytosol)
   Genes: SFK272_RS02480 or SFK272_RS00975 or SFK272_RS06885 or SFK272_RS02910 or SFK272_RS05685 or SFK272_RS15985 or (SFK272_RS05685 or SFK272_RS01030)

10. Hydrolysis of Glycyl-L-asparagine, EC 3.4.11.23
   Glycyl-L-asparagine + Water ⇌ L-asparagine + Glycine  (cytosol)
   Genes: SFK272_RS02480 or SFK272_RS00975 or SFK272_RS06885 or SFK272_RS02910 or SFK272_RS05685 or SFK272_RS15985 or (SFK272_RS05685 or SFK272_RS01030)

11. Hydrolysis of Glycyl-L-aspartate, EC 3.4.11.23
   Glycyl-L-aspartate + Water ⇌ L-aspartate + Glycine  (cytosol)
   Genes: SFK272_RS02480 or SFK272_RS00975 or SFK272_RS06885 or SFK272_RS02910 or SFK272_RS05685 or SFK272_RS15985 or (SFK272_RS05685 or SFK272_RS01030)

12. Hydrolysis of Glycyl-L-glutamine, EC 3.4.11.23
   Glycyl-L-glutamine + Water ⇌ L-glutamine + Glycine  (cytosol)
   Genes: SFK272_RS02480 or SFK272_RS00975 or SFK272_RS06885 or SFK272_RS02910 or SFK272_RS05685 or SFK272_RS15985 or (SFK272_RS05685 or SFK272_RS01030)

13. Hydrolysis of Glycyl-L-glutamate, EC 3.4.11.23
   Glycyl-L-glutamate + Water ⇌ L-glutamate + Glycine  (cytosol)
   Genes: SFK272_RS02480 or SFK272_RS00975 or SFK272_RS06885 or SFK272_RS02910 or SFK272_RS05685 or SFK272_RS15985 or (SFK272_RS01030 or SFK272_RS05685)

14. Hydrolysis of Glycylleucine, EC 3.4.11.2
   Glycylleucine + Water ⇌ Glycine + L-leucine  (cytosol)
   Genes: SFK272_RS02480 or SFK272_RS00975 or SFK272_RS06885 or SFK272_RS02910 or SFK272_RS05685 or SFK272_RS15985 or (SFK272_RS05685 or SFK272_RS01030)

15. Hydrolysis of Glycylphenylalanine, EC 3.4.11.2
   Glycylphenylalanine + Water ⇌ Glycine + L-phenylalanine  (cytosol)
   Genes: SFK272_RS02480 or SFK272_RS00975 or SFK272_RS06885 or SFK272_RS02910 or SFK272_RS05685 or SFK272_RS15985 or (SFK272_RS05685 or SFK272_RS01030)

16. Hydrolysis of Prolylglycine, EC 3.4.13.18
   Glycylproline + Water ⇌ Glycine + L-proline  (cytosol)
   Genes: SFK272_RS02480 or SFK272_RS00975 or SFK272_RS06885 or SFK272_RS02910 or SFK272_RS05685 or SFK272_RS15985 or (SFK272_RS01030 or SFK272_RS05685)

17. Hydrolysis of Glycyl-L-tyrosine, EC 3.4.11.23
   Glycyl-L-tyrosine + Water ⇌ Glycine + L-tyrosine  (cytosol)
   Genes: SFK272_RS02480 or SFK272_RS00975 or SFK272_RS06885 or SFK272_RS02910 or SFK272_RS05685 or SFK272_RS15985 or (SFK272_RS05685 or SFK272_RS01030)

18. Gly-Cys aminopeptidase
   Gly-Cys + Water → L-cysteine + Glycine  (cytosol)
   Genes: SFK272_RS02480 or SFK272_RS00975 or SFK272_RS06885 or SFK272_RS02910 or SFK272_RS05685 or SFK272_RS15985 or (SFK272_RS05685 or SFK272_RS01030)

Genes: SFK272_RS02480, SFK272_RS00975, SFK272_RS06885, SFK272_RS02910, SFK272_RS05685, SFK272_RS15985, SFK272_RS01030

Subsystem: Peptide metabolism